One subsystem of SRR9206447.asm1 (Gibbons-Lab/2021_microbiome_course_data), a genome-scale metabolic model of an organism or community that the file does not name: 7 reactions and 6 genes.
The model file names no subsystems; reactions are grouped by the subsystem or pathway that their identifiers have in BiGG, VMH, KEGG or MetaCyc, so a group may be only a fragment of its pathway.

1. GABA transport via ABC system  periplasm
   4-Aminobutanoate [periplasm] + ATP [cytosol] + H2O [cytosol] → 4-Aminobutanoate [cytosol] + ADP [cytosol] + H+ [cytosol] + Phosphate [cytosol]
   Genes: k141_6_6

2. L Alaninylglutamate  LalaLglu  transport via ABC system  periplasm
   L-alanine-L-glutamate [periplasm] + ATP [cytosol] + H2O [cytosol] → L-alanine-L-glutamate [cytosol] + ADP [cytosol] + H+ [cytosol] + Phosphate [cytosol]
   Genes: k141_24_139

3. Carnosine transport via ABC system  periplasm
   ATP [cytosol] + L-Carnosine [periplasm] + H2O [cytosol] → ADP [cytosol] + L-Carnosine [cytosol] + H+ [cytosol] + Phosphate [cytosol]
   Genes: k141_24_139

4. Phenylacetaldehyde transport via ABC system  periplasm
   ATP [cytosol] + H2O [cytosol] + Phenylacetaldehyde [periplasm] → ADP [cytosol] + H+ [cytosol] + Phenylacetaldehyde [cytosol] + Phosphate [cytosol]
   Genes: k141_109_32

5. Phenyl ethylamine transport via ABC system  periplasm
   ATP [cytosol] + H2O [cytosol] + Phenethylamine [periplasm] → ADP [cytosol] + H+ [cytosol] + Phenethylamine [cytosol] + Phosphate [cytosol]
   Genes: k141_109_32

6. Siroheme transport via ABC system  periplasm to cytosol
   ATP [cytosol] + H2O [cytosol] + Siroheme [periplasm] → ADP [cytosol] + H+ [cytosol] + Phosphate [cytosol] + Siroheme [cytosol]
   Genes: k141_123_264 and k141_17_244

7. Urea transport via ABC system (periplasm)
   ATP [cytosol] + H2O [cytosol] + Urea [periplasm] → ADP [cytosol] + H+ [cytosol] + Phosphate [cytosol] + Urea [cytosol]
   Genes: k141_17_297
   Rhea 32803, 32804; MetaNetX MNXR105155

Subsystem: Transport, ABC system